One subsystem of BiGGr 562_17622, a genome-scale metabolic model of Escherichia coli (genome 562.17622): 268 reactions and 8 genes (part 2 of 2).
The model file names no subsystems; reactions are grouped by the subsystem or pathway that their identifiers have in BiGG, VMH, KEGG or MetaCyc, so a group may be only a fragment of its pathway.

135. N-Acetyl-D-glucosamine transport via diffusion (extracellular to periplasm)
   N-acetyl-D-glucosamine [extracellular space] ⇌ N-acetyl-D-glucosamine [periplasm]
   Genes: EPDCJKAB_03628 or EPDCJKAB_02944 or EPDCJKAB_02406 or EPDCJKAB_01561

136. L-methionine transport via diffusion (extracellular to periplasm)
   L-methionine [extracellular space] ⇌ L-methionine [periplasm]
   Genes: EPDCJKAB_03628 or EPDCJKAB_02944 or EPDCJKAB_02406 or EPDCJKAB_01561

137. mannitol transport via diffusion (extracellular to periplasm)
   D-mannitol [extracellular space] ⇌ D-mannitol [periplasm]
   Genes: EPDCJKAB_02406 or EPDCJKAB_01561 or EPDCJKAB_03628 or EPDCJKAB_02944

138. glucose 6-phosphate transport via diffusion (extracellular to periplasm)
   D-glucopyranose 6-phosphate(2-) [extracellular space] ⇌ D-glucopyranose 6-phosphate(2-) [periplasm]
   Genes: EPDCJKAB_03628 or EPDCJKAB_02944 or EPDCJKAB_02406 or EPDCJKAB_01561

139. sodium transport via diffusion (extracellular to periplasm)
   sodium(1+) [extracellular space] ⇌ sodium(1+) [periplasm]
   Genes: EPDCJKAB_03628 or EPDCJKAB_02944 or EPDCJKAB_02406 or EPDCJKAB_01561

140. molybdate transport via diffusion (extracellular to periplasm)
   molybdate [extracellular space] ⇌ molybdate [periplasm]
   Genes: EPDCJKAB_03628 or EPDCJKAB_02944 or EPDCJKAB_02406 or EPDCJKAB_01561

141. nickel transport via diffusion (extracellular to periplasm)
   nickel(2+) [extracellular space] ⇌ nickel(2+) [periplasm]
   Genes: EPDCJKAB_03628 or EPDCJKAB_02944 or EPDCJKAB_02406 or EPDCJKAB_01561

142. Nicotinic acid transport via diffusion (extracellular to periplasm)
   nicotinate [extracellular space] ⇌ nicotinate [periplasm]
   Genes: EPDCJKAB_03628 or EPDCJKAB_02944 or EPDCJKAB_02406 or EPDCJKAB_01561

143. ammonia transport via diffusion (extracellular to periplasm)
   ammonium [extracellular space] ⇌ ammonium [periplasm]
   Genes: EPDCJKAB_02406 or EPDCJKAB_01561 or EPDCJKAB_03628 or EPDCJKAB_02944

144. hydrogen peroxide transport via diffusion (external)
   hydrogen peroxide [extracellular space] ⇌ hydrogen peroxide [periplasm]
   Genes: EPDCJKAB_03628 or EPDCJKAB_02944 or EPDCJKAB_02406 or EPDCJKAB_01561

145. adenine transport via diffusion (extracellular to periplasm)
   adenine [extracellular space] ⇌ adenine [periplasm]
   Genes: EPDCJKAB_03628 or EPDCJKAB_02944 or EPDCJKAB_02406 or EPDCJKAB_01561

146. arsenite transport via diffusion (extracellular to periplasm)
   arsenite(3-) [extracellular space] ⇌ arsenite(3-) [periplasm]
   Genes: EPDCJKAB_03628 or EPDCJKAB_02944 or EPDCJKAB_02406 or EPDCJKAB_01561

147. agmatine transport via diffusion (extracellular to periplasm)
   agmatinium(2+) [extracellular space] ⇌ agmatinium(2+) [periplasm]
   Genes: EPDCJKAB_03628 or EPDCJKAB_02944 or EPDCJKAB_02406 or EPDCJKAB_01561

148. L-alanine transport via diffusion (extracellular to periplasm)
   L-alanine [extracellular space] ⇌ L-alanine [periplasm]
   Genes: EPDCJKAB_03628 or EPDCJKAB_02406 or EPDCJKAB_01561 or EPDCJKAB_02944

149. beta-alanine transport via diffusion (extracellular to periplasm)
   beta-alanine [extracellular space] ⇌ beta-alanine [periplasm]
   Genes: EPDCJKAB_03628 or EPDCJKAB_02944 or EPDCJKAB_02406 or EPDCJKAB_01561

150. D-Alanine transport via diffusion (extracellular to periplasm)
   D-alanine [extracellular space] ⇌ D-alanine [periplasm]
   Genes: EPDCJKAB_03628 or EPDCJKAB_02944 or EPDCJKAB_02406 or EPDCJKAB_01561

151. 2-O-alpha-mannosyl-D-glycerate transport via diffusion (extracellular to periplasm)
   2-(alpha-D-mannosyl)-D-glycerate [extracellular space] ⇌ 2-(alpha-D-mannosyl)-D-glycerate [periplasm]
   Genes: EPDCJKAB_03628 or EPDCJKAB_02944 or EPDCJKAB_02406 or EPDCJKAB_01561

152. AMP transport via diffusion (extracellular to periplasm)
   adenosine 5'-monophosphate(2-) [extracellular space] ⇌ adenosine 5'-monophosphate(2-) [periplasm]
   Genes: EPDCJKAB_01561 or EPDCJKAB_03628 or EPDCJKAB_02944 or EPDCJKAB_02406

153. D-fructuronate transport via diffusion (extracellular)
   D-fructofuranuronate [extracellular space] ⇌ D-fructofuranuronate [periplasm]
   Genes: EPDCJKAB_03628 or EPDCJKAB_02944 or EPDCJKAB_02406 or EPDCJKAB_01561

154. L-arabinose transport via diffusion (extracellular to periplasm)
   aldehydo-L-arabinose [extracellular space] ⇌ aldehydo-L-arabinose [periplasm]
   Genes: EPDCJKAB_03628 or EPDCJKAB_02944 or EPDCJKAB_02406 or EPDCJKAB_01561

155. L-arginine transport via diffusion (extracellular to periplasm)
   L-argininium(1+) [extracellular space] ⇌ L-argininium(1+) [periplasm]
   Genes: EPDCJKAB_03628 or EPDCJKAB_02944 or EPDCJKAB_02406 or EPDCJKAB_01561

156. L-ascorbate transport via diffusion (extracellular to periplasm)
   L-ascorbic acid [extracellular space] ⇌ L-ascorbic acid [periplasm]
   Genes: EPDCJKAB_03628 or EPDCJKAB_02944 or EPDCJKAB_02406 or EPDCJKAB_01561

157. D-glycerate transport via diffusion (extracellular to periplasm)
   D-glycerate [extracellular space] ⇌ D-glycerate [periplasm]
   Genes: EPDCJKAB_03628 or EPDCJKAB_02944 or EPDCJKAB_02406 or EPDCJKAB_01561

158. Butyrate transport via diffusion (extracellular to periplasm)
   butyrate [extracellular space] ⇌ butyrate [periplasm]
   Genes: EPDCJKAB_03628 or EPDCJKAB_02944 or EPDCJKAB_02406 or EPDCJKAB_01561

159. choline transport via diffusion (extracellular to periplasm)
   choline [extracellular space] ⇌ choline [periplasm]
   Genes: EPDCJKAB_03628 or EPDCJKAB_02944 or EPDCJKAB_02406 or EPDCJKAB_01561

160. S-methyl-L-methionine transport via diffusion (extracellular to periplasm)
   S-methyl-L-methionine [extracellular space] ⇌ S-methyl-L-methionine [periplasm]
   Genes: EPDCJKAB_03628 or EPDCJKAB_02944 or EPDCJKAB_02406 or EPDCJKAB_01561

161. iron (III) transport via diffusion (extracellular to periplasm)
   iron(3+) [extracellular space] ⇌ iron(3+) [periplasm]
   Genes: EPDCJKAB_03628 or EPDCJKAB_02944 or EPDCJKAB_02406 or EPDCJKAB_01561

162. magnesium (Mg+2) transport via diffusion (extracellular to periplasm)
   magnesium(2+) [extracellular space] ⇌ magnesium(2+) [periplasm]
   Genes: EPDCJKAB_03628 or EPDCJKAB_02944 or EPDCJKAB_02406 or EPDCJKAB_01561

163. zinc (Zn+2) transport via diffusion (extracellular to periplasm)
   zinc(2+) [extracellular space] ⇌ zinc(2+) [periplasm]
   Genes: EPDCJKAB_03628 or EPDCJKAB_02944 or EPDCJKAB_02406 or EPDCJKAB_01561

164. cadmium (Cd+2) transport via diffusion (extracellular to periplasm)
   cadmium(2+) [extracellular space] ⇌ cadmium(2+) [periplasm]
   Genes: EPDCJKAB_03628 or EPDCJKAB_02944 or EPDCJKAB_02406 or EPDCJKAB_01561

165. CO2 transport via diffusion (extracellular to periplasm)
   carbon dioxide [extracellular space] ⇌ carbon dioxide [periplasm]
   Genes: EPDCJKAB_03628 or EPDCJKAB_02944 or EPDCJKAB_02406 or EPDCJKAB_01561

166. L-carnitine transport via diffusion (extracellular to periplasm)
   (R)-carnitine [extracellular space] ⇌ (R)-carnitine [periplasm]
   Genes: EPDCJKAB_03628 or EPDCJKAB_02944 or EPDCJKAB_02406 or EPDCJKAB_01561

167. cobalt (Co+2) transport via diffusion (extracellular to periplasm)
   cobalt(2+) [extracellular space] ⇌ cobalt(2+) [periplasm]
   Genes: EPDCJKAB_03628 or EPDCJKAB_02944 or EPDCJKAB_02406 or EPDCJKAB_01561

168. deoxyinosine transport via diffusion (extracellular to periplasm)
   2'-deoxyinosine [extracellular space] ⇌ 2'-deoxyinosine [periplasm]
   Genes: EPDCJKAB_03628 or EPDCJKAB_02944 or EPDCJKAB_02406 or EPDCJKAB_01561

169. dIMP transport via diffusion (extracellular to periplasm)
   2'-deoxyinosine 5'-phosphate(2-) [extracellular space] ⇌ 2'-deoxyinosine 5'-phosphate(2-) [periplasm]
   Genes: EPDCJKAB_03628 or EPDCJKAB_02944 or EPDCJKAB_02406 or EPDCJKAB_01561

170. Dimethyl sulfide transport via diffusion (extracellular to periplasm)
   dimethyl sulfide [extracellular space] ⇌ dimethyl sulfide [periplasm]
   Genes: EPDCJKAB_03628 or EPDCJKAB_02944 or EPDCJKAB_02406 or EPDCJKAB_01561

171. cytosine transport via diffusion (extracellular to periplasm)
   cytosine [extracellular space] ⇌ cytosine [periplasm]
   Genes: EPDCJKAB_03628 or EPDCJKAB_02944 or EPDCJKAB_02406 or EPDCJKAB_01561

172. Cyanate transport via diffusion (extracellular to periplasm)
   cyanate [extracellular space] ⇌ cyanate [periplasm]
   Genes: EPDCJKAB_01561 or EPDCJKAB_03628 or EPDCJKAB_02944 or EPDCJKAB_02406

173. mercury (Hg+2) transport via diffusion (extracellular to periplasm)
   mercury(2+) [extracellular space] ⇌ mercury(2+) [periplasm]
   Genes: EPDCJKAB_03628 or EPDCJKAB_02944 or EPDCJKAB_02406 or EPDCJKAB_01561

174. xanthosine transport via diffusion (extracellular to periplasm)
   xanthosine [extracellular space] ⇌ xanthosine [periplasm]
   Genes: EPDCJKAB_03628 or EPDCJKAB_02944 or EPDCJKAB_02406 or EPDCJKAB_01561

175. L-cysteine transport via diffusion (extracellular to periplasm)
   L-cysteine zwitterion [extracellular space] ⇌ L-cysteine zwitterion [periplasm]
   Genes: EPDCJKAB_03628 or EPDCJKAB_02944 or EPDCJKAB_02406 or EPDCJKAB_01561

176. cytidine transport via diffusion (extracellular to periplasm)
   cytidine [extracellular space] ⇌ cytidine [periplasm]
   Genes: EPDCJKAB_03628 or EPDCJKAB_02944 or EPDCJKAB_02406 or EPDCJKAB_01561

177. Dihydroxyacetone transport via diffusion (extracellular to periplasm)
   dihydroxyacetone [extracellular space] ⇌ dihydroxyacetone [periplasm]
   Genes: EPDCJKAB_03628 or EPDCJKAB_02944 or EPDCJKAB_02406 or EPDCJKAB_01561

178. ethanol transport via diffusion (extracellular to periplasm)
   ethanol [extracellular space] ⇌ ethanol [periplasm]
   Genes: EPDCJKAB_03628 or EPDCJKAB_02944 or EPDCJKAB_02406 or EPDCJKAB_01561

179. Decanoate transport via diffusion (extracellular to periplasm)
   decanoate [extracellular space] ⇌ decanoate [periplasm]
   Genes: EPDCJKAB_03628 or EPDCJKAB_02944 or EPDCJKAB_02406 or EPDCJKAB_01561

180. acetoacetate transport via diffusion (extracellular to periplasm)
   acetoacetate [extracellular space] ⇌ acetoacetate [periplasm]
   Genes: EPDCJKAB_03628 or EPDCJKAB_02944 or EPDCJKAB_02406 or EPDCJKAB_01561

181. deoxyguanosine transport via diffusion (extracellular to periplasm)
   2'-deoxyguanosine [extracellular space] ⇌ 2'-deoxyguanosine [periplasm]
   Genes: EPDCJKAB_03628 or EPDCJKAB_02944 or EPDCJKAB_02406 or EPDCJKAB_01561

182. h2s transport via diffusion (extracellular to periplasm)
   hydrogen sulfide [extracellular space] ⇌ hydrogen sulfide [periplasm]
   Genes: EPDCJKAB_02406 or EPDCJKAB_01561 or EPDCJKAB_03628 or EPDCJKAB_02944

183. tyramine transport via diffusion (extracellular to periplasm)
   tyraminium [extracellular space] ⇌ tyraminium [periplasm]
   Genes: EPDCJKAB_03628 or EPDCJKAB_02944 or EPDCJKAB_02406 or EPDCJKAB_01561

184. CMP transport via diffusion (extracellular to periplasm)
   cytidine 5'-monophosphate(2-) [extracellular space] ⇌ cytidine 5'-monophosphate(2-) [periplasm]
   Genes: EPDCJKAB_03628 or EPDCJKAB_02944 or EPDCJKAB_02406 or EPDCJKAB_01561

185. dUMP transport via diffusion (extracellular to periplasm)
   dUMP(2-) [extracellular space] ⇌ dUMP(2-) [periplasm]
   Genes: EPDCJKAB_03628 or EPDCJKAB_02944 or EPDCJKAB_02406 or EPDCJKAB_01561

186. XMP transport via diffusion (extracellular to periplasm)
   5'-xanthylate(2-) [extracellular space] ⇌ 5'-xanthylate(2-) [periplasm]
   Genes: EPDCJKAB_03628 or EPDCJKAB_02944 or EPDCJKAB_02406 or EPDCJKAB_01561

187. formaldehyde transport via diffusion (extracellular to periplasm)
   formaldehyde [extracellular space] ⇌ formaldehyde [periplasm]
   Genes: EPDCJKAB_03628 or EPDCJKAB_02944 or EPDCJKAB_02406 or EPDCJKAB_01561

188. copper (Cu+2) transport via diffusion (extracellular to periplasm)
   copper(2+) [extracellular space] ⇌ copper(2+) [periplasm]
   Genes: EPDCJKAB_02406 or EPDCJKAB_01561 or EPDCJKAB_03628 or EPDCJKAB_02944

189. chloride (Cl-1) transport via diffusion (extracellular to periplasm)
   chloride [extracellular space] ⇌ chloride [periplasm]
   Genes: EPDCJKAB_03628 or EPDCJKAB_02944 or EPDCJKAB_02406 or EPDCJKAB_01561

190. D-cysteine transport via diffusion (extracellular to periplasm)
   D-cysteine zwitterion [extracellular space] ⇌ D-cysteine zwitterion [periplasm]
   Genes: EPDCJKAB_03628 or EPDCJKAB_02944 or EPDCJKAB_02406 or EPDCJKAB_01561

191. GMP transport via diffusion (extracellular to periplasm)
   guanosine 5'-monophosphate(2-) [extracellular space] ⇌ guanosine 5'-monophosphate(2-) [periplasm]
   Genes: EPDCJKAB_01561 or EPDCJKAB_03628 or EPDCJKAB_02944 or EPDCJKAB_02406

192. IMP transport via diffusion (extracellular to periplasm)
   IMP(2-) [extracellular space] ⇌ IMP(2-) [periplasm]
   Genes: EPDCJKAB_03628 or EPDCJKAB_02944 or EPDCJKAB_02406 or EPDCJKAB_01561

193. glycero-3-phospho-1-inositol transport via diffusion (extracellular to periplasm)
   1-(sn-glycero-3-O-phosphonato)-1D-myo-inositol [extracellular space] ⇌ 1-(sn-glycero-3-O-phosphonato)-1D-myo-inositol [periplasm]
   Genes: EPDCJKAB_03628 or EPDCJKAB_02944 or EPDCJKAB_02406 or EPDCJKAB_01561

194. glycerophoglycerol transport via diffusion (extracellular to periplasm)
   sn-glycero-3-phosphoglycerol(1-) [extracellular space] ⇌ sn-glycero-3-phosphoglycerol(1-) [periplasm]
   Genes: EPDCJKAB_03628 or EPDCJKAB_02944 or EPDCJKAB_02406 or EPDCJKAB_01561

195. glycero-3-phosphoethanolamine transport via diffusion (extracellular to periplasm)
   glycerophosphatidylethanolamine [extracellular space] ⇌ glycerophosphatidylethanolamine [periplasm]
   Genes: EPDCJKAB_02944 or EPDCJKAB_02406 or EPDCJKAB_01561 or EPDCJKAB_03628

196. glycero-3-phosphocholine transport via diffusion (extracellular to periplasm)
   choline alfoscerate [extracellular space] ⇌ choline alfoscerate [periplasm]
   Genes: EPDCJKAB_03628 or EPDCJKAB_02944 or EPDCJKAB_02406 or EPDCJKAB_01561

197. UMP transport via diffusion (extracellular to periplasm)
   uridine 5'-monophosphate(2-) [extracellular space] ⇌ uridine 5'-monophosphate(2-) [periplasm]
   Genes: EPDCJKAB_02944 or EPDCJKAB_02406 or EPDCJKAB_01561 or EPDCJKAB_03628

198. D-glucose 1-phosphate transport via diffusion
   D-glucopyranose 1-phosphate(2-) [extracellular space] ⇌ D-glucopyranose 1-phosphate(2-) [periplasm]
   Genes: EPDCJKAB_03628 or EPDCJKAB_02944 or EPDCJKAB_02406 or EPDCJKAB_01561

199. shikimate transport via diffusion (extracellular to periplasm)
   shikimate [extracellular space] ⇌ shikimate [periplasm]
   Genes: EPDCJKAB_03628 or EPDCJKAB_02944 or EPDCJKAB_02406 or EPDCJKAB_01561

200. Manganese (Mn+2) transport via diffusion (extracellular to periplasm)
   manganese(2+) [extracellular space] ⇌ manganese(2+) [periplasm]
   Genes: EPDCJKAB_03628 or EPDCJKAB_02944 or EPDCJKAB_02406 or EPDCJKAB_01561

201. D-galactose 1-phosphate transport via diffusion (extracellular to periplasm)
   alpha-D-galactose 1-phosphate(2-) [extracellular space] ⇌ alpha-D-galactose 1-phosphate(2-) [periplasm]
   Genes: EPDCJKAB_03628 or EPDCJKAB_02944 or EPDCJKAB_02406 or EPDCJKAB_01561

202. superoxide anion transport via diffusion (extracellular to periplasm)
   superoxide [extracellular space] ⇌ superoxide [periplasm]
   Genes: EPDCJKAB_02406 or EPDCJKAB_01561 or EPDCJKAB_03628 or EPDCJKAB_02944

203. L-homoserine transport via diffusion (extracellular to periplasm)
   L-homoserine [extracellular space] ⇌ L-homoserine [periplasm]
   Genes: EPDCJKAB_03628 or EPDCJKAB_02944 or EPDCJKAB_02406 or EPDCJKAB_01561

204. SO2 transport via diffusion (extracellular to periplasm)
   sulfur dioxide [extracellular space] ⇌ sulfur dioxide [periplasm]
   Genes: EPDCJKAB_03628 or EPDCJKAB_02944 or EPDCJKAB_02406 or EPDCJKAB_01561

205. dAMP transport via diffusion (extracellular to periplasm)
   2'-deoxyadenosine 5'-monophosphate(2-) [extracellular space] ⇌ 2'-deoxyadenosine 5'-monophosphate(2-) [periplasm]
   Genes: EPDCJKAB_03628 or EPDCJKAB_02944 or EPDCJKAB_02406 or EPDCJKAB_01561

206. dCMP transport via diffusion (extracellular to periplasm)
   2'-deoxycytosine 5'-monophosphate(2-) [extracellular space] ⇌ 2'-deoxycytosine 5'-monophosphate(2-) [periplasm]
   Genes: EPDCJKAB_03628 or EPDCJKAB_02944 or EPDCJKAB_02406 or EPDCJKAB_01561

207. dGMP transport via diffusion (extracellular to periplasm)
   2'-deoxyguanosine 5'-monophosphate(2-) [extracellular space] ⇌ 2'-deoxyguanosine 5'-monophosphate(2-) [periplasm]
   Genes: EPDCJKAB_03628 or EPDCJKAB_02944 or EPDCJKAB_02406 or EPDCJKAB_01561

208. dTMP transport via diffusion (extracellular to periplasm)
   dTMP(2-) [extracellular space] ⇌ dTMP(2-) [periplasm]
   Genes: EPDCJKAB_03628 or EPDCJKAB_02944 or EPDCJKAB_02406 or EPDCJKAB_01561

209. O-Acetyl-L-serine transport via diffusion (extracellular to periplasm)
   O-acetyl-L-serine [extracellular space] ⇌ O-acetyl-L-serine [periplasm]
   Genes: EPDCJKAB_02406 or EPDCJKAB_01561 or EPDCJKAB_03628 or EPDCJKAB_02944

210. D-alanyl-D-alanine (DalaDala) transport via diffusion (extracellular to periplasm)
   D-alanyl-D-alanine zwitterion [extracellular space] ⇌ D-alanyl-D-alanine zwitterion [periplasm]
   Genes: EPDCJKAB_03628 or EPDCJKAB_02944 or EPDCJKAB_02406 or EPDCJKAB_01561

211. Malate transport via diffusion (extracellular to periplasm)
   (S)-malate(2-) [extracellular space] ⇌ (S)-malate(2-) [periplasm]
   Genes: EPDCJKAB_03628 or EPDCJKAB_02944 or EPDCJKAB_02406 or EPDCJKAB_01561

212. nitrate transport via diffusion (extracellular to periplasm)
   nitrate [extracellular space] ⇌ nitrate [periplasm]
   Genes: EPDCJKAB_02406 or EPDCJKAB_03628 or EPDCJKAB_02944 or EPDCJKAB_01561

213. ribose transport via diffusion (extracellular to periplasm)
   D-ribofuranose [extracellular space] ⇌ D-ribofuranose [periplasm]
   Genes: EPDCJKAB_03628 or EPDCJKAB_02944 or EPDCJKAB_02406 or EPDCJKAB_01561

214. Thiamine transport via diffusion (extracellular to periplasm)
   thiamine(1+) [extracellular space] ⇌ thiamine(1+) [periplasm]
   Genes: EPDCJKAB_03628 or EPDCJKAB_02944 or EPDCJKAB_02406 or EPDCJKAB_01561

215. L-xylulose transport via diffusion (extracellular to periplasm)
   L-xylulose [extracellular space] ⇌ L-xylulose [periplasm]
   Genes: EPDCJKAB_03628 or EPDCJKAB_02944 or EPDCJKAB_02406 or EPDCJKAB_01561

216. Allose transport via diffusion (extracellular to periplasm)
   aldehydo-D-allose [extracellular space] ⇌ aldehydo-D-allose [periplasm]
   Genes: EPDCJKAB_02944 or EPDCJKAB_03628 or EPDCJKAB_02406 or EPDCJKAB_01561

217. dihydroxyphenylacetaldehyde transport via diffusion (extracellular to periplasm)
   3,4-dihydroxyphenylacetaldehyde [extracellular space] ⇌ 3,4-dihydroxyphenylacetaldehyde [periplasm]
   Genes: EPDCJKAB_03628 or EPDCJKAB_02944 or EPDCJKAB_02406 or EPDCJKAB_01561

218. L-proline transport via diffusion (extracellular to periplasm)
   L-proline [extracellular space] ⇌ L-proline [periplasm]
   Genes: EPDCJKAB_02406 or EPDCJKAB_01561 or EPDCJKAB_03628 or EPDCJKAB_02944

219. guanosine transport via diffusion (extracellular to periplasm)
   guanosine [extracellular space] ⇌ guanosine [periplasm]
   Genes: EPDCJKAB_03628 or EPDCJKAB_02944 or EPDCJKAB_02406 or EPDCJKAB_01561

220. D-sorbitol transport via diffusion (extracellular to periplasm)
   D-glucitol [extracellular space] ⇌ D-glucitol [periplasm]
   Genes: EPDCJKAB_03628 or EPDCJKAB_02944 or EPDCJKAB_02406 or EPDCJKAB_01561

221. formate transport via diffusion (extracellular to periplasm)
   formate [extracellular space] ⇌ formate [periplasm]
   Genes: EPDCJKAB_03628 or EPDCJKAB_02944 or EPDCJKAB_02406 or EPDCJKAB_01561

222. alpha-ketoglutarate transport via diffusion (extracellular to periplasm)
   2-oxoglutarate(2-) [extracellular space] ⇌ 2-oxoglutarate(2-) [periplasm]
   Genes: EPDCJKAB_03628 or EPDCJKAB_02944 or EPDCJKAB_02406 or EPDCJKAB_01561

223. allantoin transport via diffusion (extracellular to periplasm)
   1-(5-hydroxy-2-oxo-2,3-dihydroimidazol-4-yl)urea [extracellular space] ⇌ 1-(5-hydroxy-2-oxo-2,3-dihydroimidazol-4-yl)urea [periplasm]
   Genes: EPDCJKAB_03628 or EPDCJKAB_02944 or EPDCJKAB_02406 or EPDCJKAB_01561

224. L-asparagine transport via diffusion (extracellular to periplasm)
   L-asparagine [extracellular space] ⇌ L-asparagine [periplasm]
   Genes: EPDCJKAB_03628 or EPDCJKAB_02944 or EPDCJKAB_02406 or EPDCJKAB_01561

225. propanal transport via diffusion (extracellular to periplasm)
   propanal [extracellular space] ⇌ propanal [periplasm]
   Genes: EPDCJKAB_03628 or EPDCJKAB_02944 or EPDCJKAB_02406 or EPDCJKAB_01561

226. calcium (Ca+2) transport via diffusion (extracellular to periplasm), EC 3.6.3.8
   calcium(2+) [extracellular space] ⇌ calcium(2+) [periplasm]
   Genes: EPDCJKAB_03628 or EPDCJKAB_02944 or EPDCJKAB_02406 or EPDCJKAB_01561

227. copper (Cu+1) transport via diffusion (extracellular to periplasm)
   copper(1+) [extracellular space] ⇌ copper(1+) [periplasm]
   Genes: EPDCJKAB_03628 or EPDCJKAB_02944 or EPDCJKAB_02406 or EPDCJKAB_01561

228. (R)-Propane-1,2-diol transport via diffusion (extracellular to periplasm)
   (R)-propane-1,2-diol [extracellular space] ⇌ (R)-propane-1,2-diol [periplasm]
   Genes: EPDCJKAB_03628 or EPDCJKAB_02944 or EPDCJKAB_02406 or EPDCJKAB_01561

229. L-Prolinylglycine transport via diffusion (extracellular to periplasm)
   L-prolinylglycine zwitterion [extracellular space] ⇌ L-prolinylglycine zwitterion [periplasm]
   Genes: EPDCJKAB_03628 or EPDCJKAB_02944 or EPDCJKAB_02406 or EPDCJKAB_01561

230. fructose 6-phosphate transport via diffusion (extracellular to periplasm)
   beta-D-fructofuranose 6-phosphate(2-) [extracellular space] ⇌ beta-D-fructofuranose 6-phosphate(2-) [periplasm]
   Genes: EPDCJKAB_03628 or EPDCJKAB_02944 or EPDCJKAB_02406 or EPDCJKAB_01561

231. D-glucosamine 6-phosphate transport via diffusion (extracellular to periplasm)
   alpha-D-glucosamine 6-phosphate(1-) [extracellular space] ⇌ alpha-D-glucosamine 6-phosphate(1-) [periplasm]
   Genes: EPDCJKAB_03628 or EPDCJKAB_02944 or EPDCJKAB_02406 or EPDCJKAB_01561

232. L-Cysteinylglycine transport via diffusion (extracellular to periplasm)
   L-cysteinylglycine zwitterion [extracellular space] ⇌ L-cysteinylglycine zwitterion [periplasm]
   Genes: EPDCJKAB_03628 or EPDCJKAB_02944 or EPDCJKAB_02406 or EPDCJKAB_01561

233. glutathione (ox) transport via diffusion (extracellular to periplasm)
   glutathione disulfide(2-) [extracellular space] ⇌ glutathione disulfide(2-) [periplasm]
   Genes: EPDCJKAB_03628 or EPDCJKAB_02944 or EPDCJKAB_02406 or EPDCJKAB_01561

234. glutathione transport via diffusion (extracellular to periplasm)
   glutathionate(1-) [extracellular space] ⇌ glutathionate(1-) [periplasm]
   Genes: EPDCJKAB_03628 or EPDCJKAB_02944 or EPDCJKAB_02406 or EPDCJKAB_01561

235. L-galactonate transport via diffusion (extracellular to periplasm)
   L-galactonate [extracellular space] ⇌ L-galactonate [periplasm]
   Genes: EPDCJKAB_01561 or EPDCJKAB_02406 or EPDCJKAB_02944 or EPDCJKAB_03628

236. D-Malate transport via diffusion (extracellular to periplasm)
   (R)-malate(2-) [extracellular space] ⇌ (R)-malate(2-) [periplasm]
   Genes: EPDCJKAB_02406 or EPDCJKAB_01561 or EPDCJKAB_03628 or EPDCJKAB_02944

237. Orotate transport via diffusion (extracellular to periplasm)
   orotate [extracellular space] ⇌ orotate [periplasm]
   Genes: EPDCJKAB_02406 or EPDCJKAB_02944 or EPDCJKAB_01561 or EPDCJKAB_03628

238. 5-Dehydro-D-gluconate transport via diffusion (extracellular to periplasm)
   5-dehydro-D-gluconate [extracellular space] ⇌ 5-dehydro-D-gluconate [periplasm]
   Genes: EPDCJKAB_02406 or EPDCJKAB_03628 or EPDCJKAB_02944 or EPDCJKAB_01561

239. tungstate transport via diffusion (extracellular to periplasm)
   tungstate [extracellular space] ⇌ tungstate [periplasm]
   Genes: EPDCJKAB_02944 or EPDCJKAB_01561 or EPDCJKAB_02406 or EPDCJKAB_03628

240. 5-Methylthio-D-ribose transport via proton diffusion (extracellular to periplasm)
   S-methyl-5-thio-D-ribofuranose [extracellular space] ⇌ S-methyl-5-thio-D-ribofuranose [periplasm]
   Genes: EPDCJKAB_02406 or EPDCJKAB_02944 or EPDCJKAB_01561 or EPDCJKAB_03628

241. propionate transport via diffusion
   propionate [extracellular space] ⇌ propionate [periplasm]
   Genes: EPDCJKAB_03628 or EPDCJKAB_02406 or EPDCJKAB_02944 or EPDCJKAB_01561

242. psicoselysine transporter via diffusion (extracellular)
   psicosyllysine(1+) [extracellular space] ⇌ psicosyllysine(1+) [periplasm]
   Genes: EPDCJKAB_02944 or EPDCJKAB_01561 or EPDCJKAB_02406 or EPDCJKAB_03628

243. thymine transport via diffusion (extracellular to periplasm)
   thymine [extracellular space] ⇌ thymine [periplasm]
   Genes: EPDCJKAB_03628 or EPDCJKAB_02406 or EPDCJKAB_01561 or EPDCJKAB_02944

244. L-alanyl-D-glutamate transport via diffusion (extracellular to periplasm)
   L-alanyl-D-glutamate(1-) [extracellular space] ⇌ L-alanyl-D-glutamate(1-) [periplasm]
   Genes: EPDCJKAB_01561 or EPDCJKAB_02406 or EPDCJKAB_03628 or EPDCJKAB_02944

245. 3-hydroxypropionate transport via diffusion (extracellular to periplasm)
   3-hydroxypropionate [extracellular space] ⇌ 3-hydroxypropionate [periplasm]
   Genes: EPDCJKAB_02406 or EPDCJKAB_02944 or EPDCJKAB_01561 or EPDCJKAB_03628

246. Minocycline transport via diffusion (extracellular to periplasm)
   minocycline zwitterion [extracellular space] ⇌ minocycline zwitterion [periplasm]
   Genes: EPDCJKAB_02406 or EPDCJKAB_03628 or EPDCJKAB_02944 or EPDCJKAB_01561

247. Doxorubicin transport via diffusion (extracellular to periplasm)
   doxorubicin [extracellular space] ⇌ doxorubicin [periplasm]
   Genes: EPDCJKAB_02944 or EPDCJKAB_01561 or EPDCJKAB_02406 or EPDCJKAB_03628

248. selenate transport via diffusion (extracellular to periplasm)
   selenate [extracellular space] ⇌ selenate [periplasm]
   Genes: EPDCJKAB_02406 or EPDCJKAB_02944 or EPDCJKAB_01561 or EPDCJKAB_03628

249. Methanol transport via diffusion (extracellular to periplasm)
   methanol [extracellular space] ⇌ methanol [periplasm]
   Genes: EPDCJKAB_02944 or EPDCJKAB_02406 or EPDCJKAB_01561 or EPDCJKAB_03628

250. Tetracycline transport via diffusion (extracellular to periplasm)
   tetracycline zwitterion [extracellular space] ⇌ tetracycline zwitterion [periplasm]
   Genes: EPDCJKAB_02944 or EPDCJKAB_03628 or EPDCJKAB_02406 or EPDCJKAB_01561

251. Chloramphenicol transport via diffusion (extracellular to periplasm)
   chloramphenicol [extracellular space] ⇌ chloramphenicol [periplasm]
   Genes: EPDCJKAB_01561 or EPDCJKAB_02944 or EPDCJKAB_02406 or EPDCJKAB_03628

252. L-alanyl-L-glutamate transport via diffusion (extracellular to periplasm)
   L-alanyl-L-glutamate(1-) [extracellular space] ⇌ L-alanyl-L-glutamate(1-) [periplasm]
   Genes: EPDCJKAB_02406 or EPDCJKAB_03628 or EPDCJKAB_02944 or EPDCJKAB_01561

253. selenite transport via diffusion (extracellular to periplasm)
   selenite(2-) [extracellular space] ⇌ selenite(2-) [periplasm]
   Genes: EPDCJKAB_02406 or EPDCJKAB_02944 or EPDCJKAB_01561 or EPDCJKAB_03628

254. D-tartrate transport via diffusion (extracellular to periplasm)
   D-tartrate(2-) [extracellular space] ⇌ D-tartrate(2-) [periplasm]
   Genes: EPDCJKAB_02406 or EPDCJKAB_01561 or EPDCJKAB_03628 or EPDCJKAB_02944

255. Biotin transport via diffusion (extracellular to periplasm)
   biotinate [extracellular space] ⇌ biotinate [periplasm]
   Genes: EPDCJKAB_01561 or EPDCJKAB_02406 or EPDCJKAB_03628 or EPDCJKAB_02944

256. arbutin transport via diffusion (extracellular to periplasm)
   hydroquinone O-beta-D-glucopyranoside [extracellular space] → hydroquinone O-beta-D-glucopyranoside [periplasm]
   Genes: EPDCJKAB_01561 or EPDCJKAB_02944 or EPDCJKAB_02406 or EPDCJKAB_03628

257. pyridoxal transport via diffusion (extracellular)
   pyridoxal [extracellular space] ⇌ pyridoxal [periplasm]
   Genes: EPDCJKAB_01561 or EPDCJKAB_02944 or EPDCJKAB_02406 or EPDCJKAB_03628

258. pyridoxine transport via diffusion (extracellular)
   pyridoxine [extracellular space] ⇌ pyridoxine [periplasm]
   Genes: EPDCJKAB_01561 or EPDCJKAB_02944 or EPDCJKAB_02406 or EPDCJKAB_03628

259. D-xylonate transport via diffusion (extracellular)
   D-xylonate [extracellular space] ⇌ D-xylonate [periplasm]
   Genes: EPDCJKAB_02406 or EPDCJKAB_02944 or EPDCJKAB_01561

260. pyridoxamine transport via diffusion (extracellular)
   pyridoxaminium(1+) [extracellular space] ⇌ pyridoxaminium(1+) [periplasm]
   Genes: EPDCJKAB_01561 or EPDCJKAB_02944 or EPDCJKAB_02406 or EPDCJKAB_03628

261. Pseudouridine transport via diffusion (extracellular to periplasm)
   pseudouridine [extracellular space] ⇌ pseudouridine [periplasm]
   Genes: EPDCJKAB_02944 or EPDCJKAB_02406 or EPDCJKAB_01561 or EPDCJKAB_03628

262. chitobiose transport via diffusion (extracellular to periplasm)
   N,N'-diacetylchitobiose [extracellular space] ⇌ N,N'-diacetylchitobiose [periplasm]
   Genes: EPDCJKAB_01561 or EPDCJKAB_02944 or EPDCJKAB_02406 or EPDCJKAB_03628 or EPDCJKAB_03240

263. D-carnitine transport via diffusion (extracellular to periplasm)
   (S)-carnitine [extracellular space] ⇌ (S)-carnitine [periplasm]
   Genes: EPDCJKAB_02406 or EPDCJKAB_01561 or EPDCJKAB_03628 or EPDCJKAB_02944

264. Cellobiose transport via diffusion (extracellular to periplasm)
   cellobiose [extracellular space] ⇌ cellobiose [periplasm]
   Genes: EPDCJKAB_03628 or EPDCJKAB_02406 or EPDCJKAB_02944 or EPDCJKAB_01561

265. uric acid transport
   7H-purine-2,6,8-triol [extracellular space] ⇌ 7H-purine-2,6,8-triol [periplasm]
   Genes: EPDCJKAB_01561 or EPDCJKAB_03628 or EPDCJKAB_02944 or EPDCJKAB_02406

266. Fluoride transport via diffusion
   fluoride [periplasm] ⇌ fluoride [extracellular space]
   Genes: EPDCJKAB_03628 or EPDCJKAB_02944 or EPDCJKAB_01561 or EPDCJKAB_02406

267. L cystine transport via diffusion extracellular to periplasm
   L-cystine [extracellular space] ⇌ L-cystine [periplasm]
   Genes: EPDCJKAB_02944 or EPDCJKAB_03628 or EPDCJKAB_02406 or EPDCJKAB_01561

268. Quinate transport via diffusion (extracellular to periplasm)
   (-)-quinic acid [extracellular space] ⇌ (-)-quinic acid [periplasm]
   Genes: EPDCJKAB_01561 or EPDCJKAB_02406 or EPDCJKAB_03628 or EPDCJKAB_02944

Subsystem: Transport, Outer Membrane Porin